Aminoacyl-tRNA biosynthesis in Lactobacillus delbrueckii subsp. bulgaricus (strain ATCC BAA-365)
Subsystem of Path2Models BMID000000141606, a genome-scale metabolic model of Lactobacillus delbrueckii subsp. bulgaricus (strain ATCC BAA-365). It holds 24 reactions and 26 genes.
The model assigns no subsystems; reactions are grouped by the KEGG pathway of their KEGG reaction, so a group may be only a fragment of its pathway. Arrows are two-way because the pipeline did not curate directions.

1. 10-Formyltetrahydrofolate:L-methionyl-tRNA N-formyltransferase (MNXR55425_i), EC 2.1.2.9
   (6S)-5,6,7,8-tetrahydrofolate + N-formylmethionyl-tRNA(fMet) <-> 10-formyltetrahydrofolate(2-) + Met-tRNA(Met)  (intracellular)
   Genes: LBUL_1309

2. L-Methionine:tRNAMet ligase (AMP-forming) (MNXR48613_i), EC 6.1.1.10
   H(+) + diphosphate(3-) + AMP + Met-tRNA(Met) <-> ATP + L-methionine zwitterion + tRNA(Met)  (intracellular)
   Genes: LBUL_0297

3. L-Cysteine:tRNA(Cys) ligase (AMP-forming) (MNXR55176_i), EC 6.1.1.16
   H(+) + ATP + L-cysteine zwitterion + tRNA(Cys) <-> diphosphate(3-) + AMP + L-cysteinyl-tRNA(Cys)  (intracellular)
   Genes: LBUL_1554

4. L-Isoleucine:tRNA(Ile) ligase (AMP-forming) (MNXR48610_i), EC 6.1.1.5
   H(+) + diphosphate(3-) + AMP + L-isoleucyl-tRNA(Ile) <-> L-isoleucine zwitterion + ATP + tRNA(Ile)  (intracellular)
   Genes: LBUL_0681

5. L-Asparagine:tRNA(Asn) ligase (AMP-forming) (MNXR48605_i), EC 6.1.1.22
   H(+) + diphosphate(3-) + AMP + Asn-tRNA(Asn) <-> L-asparagine zwitterion + ATP + tRNA(Asn)  (intracellular)
   Genes: LBUL_0911 or LBUL_1111

6. L-Histidine:tRNA(His) ligase (AMP-forming) (MNXR48609_i), EC 6.1.1.21
   H(+) + diphosphate(3-) + AMP + L-histidyl-tRNA(His) <-> L-histidine zwitterion + ATP + tRNA(His)  (intracellular)
   Genes: LBUL_0812

7. L-Phenylalanine:tRNA(Ala) ligase (AMP-forming) (MNXR48614_i), EC 6.1.1.20
   H(+) + diphosphate(3-) + AMP + L-phenylalanyl-tRNA(Phe) <-> ATP + tRNA(Phe) + L-phenylalanine  (intracellular)
   Genes: LBUL_1382 or LBUL_1383

8. L-Arginine:tRNA(Arg) ligase (AMP-forming) (MNXR48603_i), EC 6.1.1.19
   2 H(+) + diphosphate(3-) + AMP + Arg-tRNA(Arg) <-> ATP + L-argininium(1+) + tRNA(Arg)  (intracellular)
   Genes: LBUL_0739

9. glycine:tRNA(Gly) ligase (AMP-forming) (MNXR48608_i), EC 6.1.1.14
   H(+) + diphosphate(3-) + AMP + glycyl-tRNA(Gly) <-> glycine + ATP + tRNA(Gly)  (intracellular)
   Genes: LBUL_1166 or LBUL_1167

10. L-Aspartate:tRNA(Asp) ligase (AMP-forming) (MNXR55086_i), EC 6.1.1.12, 6.1.1.23
   ATP + L-aspartate(1-) + tRNA(Asp) <-> diphosphate(3-) + AMP + L-aspartyl-tRNA(Asn)  (intracellular)
   Genes: LBUL_0813

11. Asp-tRNA(Asn):L-glutamine amido-ligase (ADP-forming) (MNXR36000_i), EC 6.3.5.6
   H2O + ATP + L-glutamine zwitterion + L-aspartyl-tRNA(Asn) <-> 2 H(+) + ADP + L-glutamate + Asn-tRNA(Asn) + phosphate  (intracellular)
   Genes: LBUL_0416 or LBUL_0417 or LBUL_0418

12. Glu-tRNA(Gln):L-glutamine amido-ligase(ADP-forming) (MNXR59559_i), EC 6.3.5.7
   H2O + ATP + L-glutamine zwitterion + L-glutamyl-tRNA(Glu) <-> 2 H(+) + ADP + L-glutamate + Gln-tRNA(Gln) + phosphate  (intracellular)
   Genes: LBUL_0416 or LBUL_0417 or LBUL_0418

13. L-Glutamate:tRNA(Gln) ligase (AMP-forming) (MNXR59509_i), EC 6.1.1.24
   H(+) + ATP + tRNA(Gln) + L-glutamate <-> diphosphate(3-) + AMP + L-glutamyl-tRNA(Glu)  (intracellular)
   Genes: LBUL_1560

14. L-glutamate:tRNA(Glu) ligase (AMP-forming) (MNXR48752_i), EC 6.1.1.17, 6.1.1.24
   ATP + L-glutamate + tRNA(Glu) <-> diphosphate(3-) + AMP + L-glutamyl-tRNA(Glu)  (intracellular)
   Genes: LBUL_1560

15. L-Serine:tRNA(Ser) ligase (AMP-forming) (MNXR48615_i), EC 6.1.1.11
   H(+) + diphosphate(3-) + AMP + L-seryl-tRNA(Ser) <-> ATP + L-serine + tRNA(Ser)  (intracellular)
   Genes: LBUL_1748

16. L-serine:tRNASec ligase (AMP-forming) (MNXR60695_i), EC 6.1.1.11
   H(+) + ATP + L-serine + tRNA(Sec) <-> diphosphate(3-) + AMP + L-seryl-tRNA(Sec)  (intracellular)
   Genes: LBUL_1748

17. L-Valine:tRNAVal ligase (AMP-forming) (MNXR50045_i), EC 6.1.1.9
   H(+) + diphosphate(3-) + AMP + L-valyl-tRNA(Val) <-> L-valine zwitterion + ATP + tRNA(Val)  (intracellular)
   Genes: LBUL_0659

18. L-Alanine:tRNA(Ala) ligase (AMP-forming) (MNXR39686_i), EC 6.1.1.7
   H(+) + diphosphate(3-) + AMP + Ala-tRNA(Ala) <-> ATP + L-alanine zwitterion + tRNA(Ala)  (intracellular)
   Genes: LBUL_1486

19. L-Lysine:tRNALys ligase (AMP-forming) (MNXR55679_i), EC 6.1.1.6
   H(+) + ATP + L-lysinium(1+) + MNXM95609 <-> diphosphate(3-) + AMP + L-lysyl-tRNA(Lys)  (intracellular)
   Genes: LBUL_0328

20. L-Leucine:tRNA(Leu) ligase (AMP-forming) (MNXR48611_i), EC 6.1.1.4
   H(+) + diphosphate(3-) + AMP + Leu-tRNA(Leu) <-> L-leucine zwitterion + ATP + tRNA(Leu)  (intracellular)
   Genes: LBUL_1451

21. L-Threonine:tRNA(Thr) ligase (AMP-forming) (MNXR48616_i), EC 6.1.1.3
   H(+) + diphosphate(3-) + AMP + L-threonyl-tRNA(Thr) <-> L-threonine zwitterion + ATP + tRNA(Thr)  (intracellular)
   Genes: LBUL_1401

22. L-Tryptophan -tRNA(Trp) ligase (AMP-forming) (MNXR48617_i), EC 6.1.1.2
   H(+) + diphosphate(3-) + AMP + L-tryptophyl-tRNA(Trp) <-> ATP + tRNA(Trp) + L-tryptophan zwitterion  (intracellular)
   Genes: LBUL_0293

23. L-Tyrosine:tRNA(Tyr) ligase (AMP-forming) (MNXR39679_i), EC 6.1.1.1
   H(+) + diphosphate(3-) + AMP + L-tyrosyl-tRNA(Tyr) <-> ATP + L-tyrosine zwitterion + tRNA(Tyr)  (intracellular)
   Genes: LBUL_0219

24. L-proline:tRNA(Pro) ligase (AMP-forming) (MNXR39691_i), EC 6.1.1.15
   H(+) + diphosphate(3-) + AMP + L-prolyl-tRNA(Pro) <-> L-proline + ATP + tRNA(Pro)  (intracellular)
   Genes: LBUL_1247